# Biosynthesis of secondary metabolites - Shewanella chilikensis (part 1 of 3)
KEGG pathway schk01110
Organism: Shewanella chilikensis (Prokaryotes > Bacteria > other Gammaproteobacteria > Shewanella)
Derived from the reference map by orthology, which does not show that the pathway is active here.
Class: Pathway map

Heme biosynthesis, plants and bacteria, glutamate => heme (module M00121, complete in this genome):
1. L-Glutamate <=> L-Glutamyl-tRNA(Glu). tRNA(Glu) + L-Glutamate + ATP <=> L-Glutamyl-tRNA(Glu) + Diphosphate + AMP (R05578, EC 6.1.1.17). Catalysed by glutamyl-tRNA synthetase: gltX (GII14_14720).
2. L-Glutamyl-tRNA(Glu) <=> (S)-4-Amino-5-oxopentanoate. L-Glutamyl-tRNA(Glu) + NADPH + H+ <=> (S)-4-Amino-5-oxopentanoate + tRNA(Glu) + NADP+ (R04109, EC 1.2.1.70). Catalysed by glutamyl-tRNA reductase: hemA (GII14_16440).
3. (S)-4-Amino-5-oxopentanoate <=> 5-Aminolevulinate. 5-Aminolevulinate <=> (S)-4-Amino-5-oxopentanoate (R02272, EC 5.4.3.8). Catalysed by glutamate-1-semialdehyde 2,1-aminomutase: hemL (GII14_06350).
4. 5-Aminolevulinate <=> Porphobilinogen. 2 5-Aminolevulinate <=> Porphobilinogen + 2 H2O (R00036, EC 4.2.1.24). Catalysed by porphobilinogen synthase: hemB (GII14_12085), hemB (GII14_19510).
5. Porphobilinogen <=> Hydroxymethylbilane. 4 Porphobilinogen + H2O <=> Hydroxymethylbilane + 4 Ammonia (R00084, EC 2.5.1.61). Catalysed by hydroxymethylbilane synthase: hemC (GII14_19650).
6. Hydroxymethylbilane <=> Uroporphyrinogen III. Hydroxymethylbilane <=> Uroporphyrinogen III + H2O (R03165, EC 4.2.1.75). Catalysed by uroporphyrinogen-III synthase: GII14_19655.
7. Uroporphyrinogen III <=> Coproporphyrinogen III. Uroporphyrinogen III <=> Coproporphyrinogen III + 4 CO2 (R03197, EC 4.1.1.37). Catalysed by uroporphyrinogen decarboxylase: hemE (GII14_19180).
8. Coproporphyrinogen III <=> Protoporphyrinogen IX. Coproporphyrinogen III + Oxygen <=> Protoporphyrinogen IX + 2 CO2 + 2 H2O (R03220, EC 1.3.3.3). Catalysed by coproporphyrinogen III oxidase: hemF (GII14_00155). Alternatively: Coproporphyrinogen III + 2 S-Adenosyl-L-methionine <=> Protoporphyrinogen IX + 2 CO2 + 2 L-Methionine + 2 5'-Deoxyadenosine (R06895, EC 1.3.98.3). Catalysed by oxygen-independent coproporphyrinogen III oxidase: hemN (GII14_00360).
9. Protoporphyrinogen IX <=> Protoporphyrin. Protoporphyrinogen IX + 3 Quinone <=> Protoporphyrin + 3 Hydroquinone (R09489, EC 1.3.5.3). Catalysed by menaquinone-dependent protoporphyrinogen oxidase: hemG (GII14_00090), hemG (GII14_00100), hemG (GII14_17195).
10. Protoporphyrin <=> Heme. Protoporphyrin + Fe2+ <=> Heme + 2 H+ (R00310, EC 4.98.1.1). Catalysed by protoporphyrin/coproporphyrin ferrochelatase: GII14_14345, GII14_16045.

Valine/isoleucine biosynthesis, pyruvate => valine / 2-oxobutanoate => isoleucine (module M00019, complete in this genome):
1. Pyruvate <=> (S)-2-Acetolactate. (S)-2-Acetolactate + CO2 <=> 2 Pyruvate (R00226, EC 2.2.1.6). Catalysed by acetolactate synthase I/II/III large subunit: GII14_09970, GII14_20110; acetolactate synthase I/III small subunit: ilvN (GII14_09965); acetolactate synthase II small subunit: ilvM (GII14_20105).
2. (S)-2-Acetolactate <=> 3-Hydroxy-3-methyl-2-oxobutanoic acid (R05071, EC 1.1.1.86). Catalysed by ketol-acid reductoisomerase: ilvC (GII14_20115).
3. 3-Hydroxy-3-methyl-2-oxobutanoic acid <=> (R)-2,3-Dihydroxy-3-methylbutanoate. (R)-2,3-Dihydroxy-3-methylbutanoate + NADP+ <=> 3-Hydroxy-3-methyl-2-oxobutanoic acid + NADPH + H+ (R04440, EC 1.1.1.86). Catalysed by ketol-acid reductoisomerase: ilvC.
- Alternative to steps 2-3: (S)-2-Acetolactate => (R)-2,3-Dihydroxy-3-methylbutanoate. (R)-2,3-Dihydroxy-3-methylbutanoate + NADP+ <=> (S)-2-Acetolactate + NADPH + H+ (R04439, EC 1.1.1.86). Catalysed by ketol-acid reductoisomerase: ilvC.
4. (R)-2,3-Dihydroxy-3-methylbutanoate <=> 3-Methyl-2-oxobutanoic acid. (R)-2,3-Dihydroxy-3-methylbutanoate <=> 3-Methyl-2-oxobutanoic acid + H2O (R04441, EC 4.2.1.9). Catalysed by dihydroxy-acid dehydratase: ilvD (GII14_20100).
5. 3-Methyl-2-oxobutanoic acid <=> L-Valine. L-Valine + 2-Oxoglutarate <=> 3-Methyl-2-oxobutanoic acid + L-Glutamate (R01214, EC 2.6.1.42). Catalysed by branched-chain amino acid aminotransferase: GII14_19825.
6. New starting compound: 2-Oxobutanoate <=> (S)-2-Aceto-2-hydroxybutanoate. Pyruvate + 2-Oxobutanoate <=> (S)-2-Aceto-2-hydroxybutanoate + CO2 (R08648, EC 2.2.1.6). Catalysed by acetolactate synthase I/II/III large subunit: GII14_09970, GII14_20110; acetolactate synthase I/III small subunit: ilvN; acetolactate synthase II small subunit: ilvM.
7. (S)-2-Aceto-2-hydroxybutanoate <=> (R)-3-Hydroxy-3-methyl-2-oxopentanoate (R05069, EC 1.1.1.86). Catalysed by ketol-acid reductoisomerase: ilvC.
8. (R)-3-Hydroxy-3-methyl-2-oxopentanoate <=> (R)-2,3-Dihydroxy-3-methylpentanoate. (R)-2,3-Dihydroxy-3-methylpentanoate + NADP+ <=> (R)-3-Hydroxy-3-methyl-2-oxopentanoate + NADPH + H+ (R05068, EC 1.1.1.86). Catalysed by ketol-acid reductoisomerase: ilvC.
9. (R)-2,3-Dihydroxy-3-methylpentanoate <=> (S)-3-Methyl-2-oxopentanoic acid. (R)-2,3-Dihydroxy-3-methylpentanoate <=> (S)-3-Methyl-2-oxopentanoic acid + H2O (R05070, EC 4.2.1.9). Catalysed by dihydroxy-acid dehydratase: ilvD.
10. (S)-3-Methyl-2-oxopentanoic acid <=> L-Isoleucine. L-Isoleucine + 2-Oxoglutarate <=> (S)-3-Methyl-2-oxopentanoic acid + L-Glutamate (R02199, EC 2.6.1.42). Catalysed by branched-chain amino acid aminotransferase: GII14_19825.

Histidine biosynthesis, PRPP => histidine (module M00026, complete in this genome):
1. 5-Phospho-alpha-D-ribose 1-diphosphate <=> 1-(5-Phospho-D-ribosyl)-ATP. 1-(5-Phospho-D-ribosyl)-ATP + Diphosphate <=> ATP + 5-Phospho-alpha-D-ribose 1-diphosphate (R01071, EC 2.4.2.17). Catalysed by ATP phosphoribosyltransferase: hisG (GII14_12095).
2. 1-(5-Phospho-D-ribosyl)-ATP <=> Phosphoribosyl-AMP. 1-(5-Phospho-D-ribosyl)-ATP + H2O <=> Phosphoribosyl-AMP + Diphosphate (R04035, EC 3.6.1.31). Catalysed by phosphoribosyl-AMP cyclohydrolase / phosphoribosyl-ATP pyrophosphohydrolase: GII14_12130.
3. Phosphoribosyl-AMP <=> 5-(5-Phospho-D-ribosylaminoformimino)-1-(5-phosphoribosyl)-imidazole-4-carboxamide. Phosphoribosyl-AMP + H2O <=> 5-(5-Phospho-D-ribosylaminoformimino)-1-(5-phosphoribosyl)-imidazole-4-carboxamide (R04037, EC 3.5.4.19). Catalysed by phosphoribosyl-AMP cyclohydrolase / phosphoribosyl-ATP pyrophosphohydrolase: GII14_12130.
4. 5-(5-Phospho-D-ribosylaminoformimino)-1-(5-phosphoribosyl)-imidazole-4-carboxamide <=> N-(5'-Phospho-D-1'-ribulosylformimino)-5-amino-1-(5''-phospho-D-ribosyl)-4-imidazolecarboxamide (R04640, EC 5.3.1.16). Catalysed by phosphoribosylformimino-5-aminoimidazole carboxamide ribotide isomerase: hisA (GII14_12120).
5. N-(5'-Phospho-D-1'-ribulosylformimino)-5-amino-1-(5''-phospho-D-ribosyl)-4-imidazolecarboxamide <=> D-erythro-1-(Imidazol-4-yl)glycerol 3-phosphate. N-(5'-Phospho-D-1'-ribulosylformimino)-5-amino-1-(5''-phospho-D-ribosyl)-4-imidazolecarboxamide + L-Glutamine <=> D-erythro-1-(Imidazol-4-yl)glycerol 3-phosphate + 1-(5'-Phosphoribosyl)-5-amino-4-imidazolecarboxamide + L-Glutamate (R04558, EC 4.3.2.10). Catalysed by imidazole glycerol-phosphate synthase subunit HisF: hisF (GII14_12125); imidazole glycerol-phosphate synthase subunit HisH: hisH (GII14_12115).
6. D-erythro-1-(Imidazol-4-yl)glycerol 3-phosphate <=> 3-(Imidazol-4-yl)-2-oxopropyl phosphate. D-erythro-1-(Imidazol-4-yl)glycerol 3-phosphate <=> 3-(Imidazol-4-yl)-2-oxopropyl phosphate + H2O (R03457, EC 4.2.1.19). Catalysed by imidazoleglycerol-phosphate dehydratase / histidinol-phosphatase: hisB (GII14_12110).
7. 3-(Imidazol-4-yl)-2-oxopropyl phosphate <=> L-Histidinol phosphate. L-Histidinol phosphate + 2-Oxoglutarate <=> 3-(Imidazol-4-yl)-2-oxopropyl phosphate + L-Glutamate (R03243, EC 2.6.1.9). Catalysed by histidinol-phosphate aminotransferase: GII14_12105, GII14_16495.
8. L-Histidinol phosphate <=> L-Histidinol. L-Histidinol phosphate + H2O <=> L-Histidinol + Orthophosphate (R03013, EC 3.1.3.15). Catalysed by imidazoleglycerol-phosphate dehydratase / histidinol-phosphatase: hisB.
9. L-Histidinol <=> L-Histidinal. L-Histidinol + NAD+ <=> L-Histidinal + NADH + H+ (R03012, EC 1.1.1.23). Catalysed by histidinol dehydrogenase: hisD (GII14_12100).
10. L-Histidinal <=> L-Histidine. L-Histidinal + H2O + NAD+ <=> L-Histidine + NADH + H+ (R01163, EC 1.1.1.23). Catalysed by histidinol dehydrogenase: hisD.

Riboflavin biosynthesis, plants and bacteria, GTP => riboflavin/FMN/FAD (module M00125, complete in this genome):
1. GTP <=> 2,5-Diamino-6-(5-phospho-D-ribosylamino)pyrimidin-4(3H)-one. GTP + 4 H2O <=> Formate + 2,5-Diamino-6-(5-phospho-D-ribosylamino)pyrimidin-4(3H)-one + 2 Orthophosphate (R00425, EC 3.5.4.25). Catalysed by GTP cyclohydrolase II: ribA (GII14_09260); 3,4-dihydroxy 2-butanone 4-phosphate synthase / GTP cyclohydrolase II: GII14_06925.
2. 2,5-Diamino-6-(5-phospho-D-ribosylamino)pyrimidin-4(3H)-one <=> 5-Amino-6-(5'-phosphoribosylamino)uracil. 2,5-Diamino-6-(5-phospho-D-ribosylamino)pyrimidin-4(3H)-one + H2O <=> 5-Amino-6-(5'-phosphoribosylamino)uracil + Ammonia (R03459, EC 3.5.4.26). Catalysed by diaminohydroxyphosphoribosylaminopyrimidine deaminase / 5-amino-6-(5-phosphoribosylamino)uracil reductase: ribD (GII14_06915).
3. 5-Amino-6-(5'-phosphoribosylamino)uracil <=> 5-Amino-6-(5'-phospho-D-ribitylamino)uracil. 5-Amino-6-(5'-phospho-D-ribitylamino)uracil + NADP+ <=> 5-Amino-6-(5'-phosphoribosylamino)uracil + NADPH + H+ (R03458, EC 1.1.1.193). Catalysed by diaminohydroxyphosphoribosylaminopyrimidine deaminase / 5-amino-6-(5-phosphoribosylamino)uracil reductase: ribD.
4. 5-Amino-6-(5'-phospho-D-ribitylamino)uracil <=> 5-Amino-6-(1-D-ribitylamino)uracil. 5-Amino-6-(5'-phospho-D-ribitylamino)uracil + H2O <=> 5-Amino-6-(1-D-ribitylamino)uracil + Orthophosphate (R07280, EC 3.1.3.104). Catalysed by FMN hydrolase / 5-amino-6-(5-phospho-D-ribitylamino)uracil phosphatase: GII14_19615.
5. New starting compound: D-Ribulose 5-phosphate <=> L-3,4-Dihydroxybutan-2-one 4-phosphate. D-Ribulose 5-phosphate <=> L-3,4-Dihydroxybutan-2-one 4-phosphate + Formate (R07281, EC 4.1.99.12). Catalysed by 3,4-dihydroxy 2-butanone 4-phosphate synthase: ribB (GII14_21935); 3,4-dihydroxy 2-butanone 4-phosphate synthase / GTP cyclohydrolase II: GII14_06925.
6. 5-Amino-6-(1-D-ribitylamino)uracil + L-3,4-Dihydroxybutan-2-one 4-phosphate <=> 6,7-Dimethyl-8-(D-ribityl)lumazine. 5-Amino-6-(1-D-ribitylamino)uracil + L-3,4-Dihydroxybutan-2-one 4-phosphate <=> 6,7-Dimethyl-8-(D-ribityl)lumazine + 2 H2O + Orthophosphate (R04457, EC 2.5.1.78). Catalysed by 6,7-dimethyl-8-ribityllumazine synthase: ribE (GII14_06930).
7. 6,7-Dimethyl-8-(D-ribityl)lumazine <=> Riboflavin. 2 6,7-Dimethyl-8-(D-ribityl)lumazine <=> Riboflavin + 5-Amino-6-(1-D-ribitylamino)uracil (R00066, EC 2.5.1.9). Catalysed by riboflavin synthase: GII14_06920, GII14_11875.
8. Riboflavin <=> FMN. ATP + Riboflavin <=> ADP + FMN (R00549, EC 2.7.1.26). Catalysed by riboflavin kinase / FMN adenylyltransferase: ribF (GII14_15915).
9. FMN <=> FAD. ATP + FMN <=> Diphosphate + FAD (R00161, EC 2.7.7.2). Catalysed by riboflavin kinase / FMN adenylyltransferase: ribF.

Menaquinone biosynthesis, chorismate (+ polyprenyl-PP) => menaquinol (module M00116, complete in this genome):
1. Chorismate <=> Isochorismate (R01717, EC 5.4.4.2). Catalysed by menaquinone-specific isochorismate synthase: GII14_21715.
2. Isochorismate <=> 2-Succinyl-5-enolpyruvyl-6-hydroxy-3-cyclohexene-1-carboxylate. Isochorismate + 2-Oxoglutarate <=> 2-Succinyl-5-enolpyruvyl-6-hydroxy-3-cyclohexene-1-carboxylate + CO2 (R08165, EC 2.2.1.9). Catalysed by 2-succinyl-5-enolpyruvyl-6-hydroxy-3-cyclohexene-1-carboxylate synthase: GII14_00705.
3. 2-Succinyl-5-enolpyruvyl-6-hydroxy-3-cyclohexene-1-carboxylate <=> (1R,6R)-6-Hydroxy-2-succinylcyclohexa-2,4-diene-1-carboxylate. 2-Succinyl-5-enolpyruvyl-6-hydroxy-3-cyclohexene-1-carboxylate <=> (1R,6R)-6-Hydroxy-2-succinylcyclohexa-2,4-diene-1-carboxylate + Pyruvate (R08166, EC 4.2.99.20). Catalysed by 2-succinyl-6-hydroxy-2,4-cyclohexadiene-1-carboxylate synthase: menH (GII14_00700).
4. (1R,6R)-6-Hydroxy-2-succinylcyclohexa-2,4-diene-1-carboxylate <=> 2-Succinylbenzoate. 2-Succinylbenzoate + H2O <=> (1R,6R)-6-Hydroxy-2-succinylcyclohexa-2,4-diene-1-carboxylate (R04031, EC 4.2.1.113). Catalysed by o-succinylbenzoate synthase: menC (GII14_00695).
5. 2-Succinylbenzoate <=> 2-Succinylbenzoyl-CoA. ATP + 2-Succinylbenzoate + CoA <=> AMP + Diphosphate + 2-Succinylbenzoyl-CoA (R04030, EC 6.2.1.26). Catalysed by o-succinylbenzoate---CoA ligase: menE (GII14_00690).
6. 2-Succinylbenzoyl-CoA <=> 1,4-Dihydroxy-2-naphthoyl-CoA. 2-Succinylbenzoyl-CoA <=> 1,4-Dihydroxy-2-naphthoyl-CoA + H2O (R07263, EC 4.1.3.36). Catalysed by naphthoate synthase: GII14_20945.
7. 1,4-Dihydroxy-2-naphthoyl-CoA <=> 1,4-Dihydroxy-2-naphthoate. 1,4-Dihydroxy-2-naphthoyl-CoA + H2O <=> 1,4-Dihydroxy-2-naphthoate + CoA (R07262, EC 3.1.2.28). Catalysed by 1,4-dihydroxy-2-naphthoyl-CoA hydrolase: GII14_17850.
8. 1,4-Dihydroxy-2-naphthoate + all-trans-Polyprenyl diphosphate <=> Demethylmenaquinol. all-trans-Polyprenyl diphosphate + 1,4-Dihydroxy-2-naphthoate <=> Demethylmenaquinol + Diphosphate + CO2 (R10757, EC 2.5.1.74). Catalysed by 1,4-dihydroxy-2-naphthoate polyprenyltransferase: GII14_15045.
9. Demethylmenaquinol <=> Menaquinol. Demethylmenaquinol + S-Adenosyl-L-methionine <=> Menaquinol + S-Adenosyl-L-homocysteine (R09736, EC 2.1.1.163). Catalysed by demethylmenaquinone methyltransferase / 2-methoxy-6-polyprenyl-1,4-benzoquinol methylase: ubiE (GII14_19465).

Ubiquinone biosynthesis, prokaryotes, chorismate (+ polyprenyl-PP) => ubiquinol (module M00117, complete in this genome):
1. Chorismate <=> 4-Hydroxybenzoate. 4-Hydroxybenzoate + Pyruvate <=> Chorismate (R01302, EC 4.1.3.40). Catalysed by chorismate lyase: GII14_21470.
2. 4-Hydroxybenzoate + all-trans-Polyprenyl diphosphate <=> 4-Hydroxy-3-polyprenylbenzoate. all-trans-Polyprenyl diphosphate + 4-Hydroxybenzoate <=> 4-Hydroxy-3-polyprenylbenzoate + Diphosphate (R05000, EC 2.5.1.39). Catalysed by 4-hydroxybenzoate polyprenyltransferase: GII14_19150.
3. 4-Hydroxy-3-polyprenylbenzoate <=> 2-Polyprenylphenol. 2-Polyprenylphenol + CO2 <=> 4-Hydroxy-3-polyprenylbenzoate (R04985, EC 4.1.1.98). Catalysed by 4-hydroxy-3-polyprenylbenzoate decarboxylase: ubiD (GII14_19420); flavin prenyltransferase: GII14_17360.
4. 2-Polyprenylphenol <=> 2-Polyprenyl-6-hydroxyphenol. 2-Polyprenylphenol + NADPH + H+ + Oxygen <=> 2-Polyprenyl-6-hydroxyphenol + NADP+ + H2O (R08768, EC 1.14.13.240). Catalysed by 2-polyprenylphenol 6-hydroxylase: GII14_04020.
5. 2-Polyprenyl-6-hydroxyphenol <=> 2-Polyprenyl-6-methoxyphenol. 2-Polyprenyl-6-hydroxyphenol + S-Adenosyl-L-methionine <=> 2-Polyprenyl-6-methoxyphenol + S-Adenosyl-L-homocysteine (R08769, EC 2.1.1.222). Catalysed by 2-polyprenyl-6-hydroxyphenyl methylase / 3-demethylubiquinone-9 3-methyltransferase: ubiG (GII14_11650).
6. 2-Polyprenyl-6-methoxyphenol <=> 2-Methoxy-6-all-trans-polyprenyl-1,4-benzoquinol. 2-Polyprenyl-6-methoxyphenol + Oxygen <=> 2-Methoxy-6-all-trans-polyprenyl-1,4-benzoquinol + H2O (R12658, EC 1.14.13.-). Catalysed by 2-octaprenyl-6-methoxyphenol hydroxylase: ubiH (GII14_04015).
7. 2-Methoxy-6-all-trans-polyprenyl-1,4-benzoquinol <=> 5-Methoxy-2-methyl-3-(all-trans-polyprenyl)benzene-1,4-diol. S-Adenosyl-L-methionine + 2-Methoxy-6-all-trans-polyprenyl-1,4-benzoquinol <=> S-Adenosyl-L-homocysteine + 5-Methoxy-2-methyl-3-(all-trans-polyprenyl)benzene-1,4-diol (R09737, EC 2.1.1.201). Catalysed by demethylmenaquinone methyltransferase / 2-methoxy-6-polyprenyl-1,4-benzoquinol methylase: ubiE.
8. 5-Methoxy-2-methyl-3-(all-trans-polyprenyl)benzene-1,4-diol <=> 3-Demethylubiquinol. 5-Methoxy-2-methyl-3-(all-trans-polyprenyl)benzene-1,4-diol + Reduced acceptor + Oxygen <=> 3-Demethylubiquinol + Acceptor + H2O (R12067, EC 1.14.99.60). Catalysed by 3-demethoxyubiquinol 3-hydroxylase: GII14_04640.
9. 3-Demethylubiquinol <=> Ubiquinol. S-Adenosyl-L-methionine + 3-Demethylubiquinol <=> S-Adenosyl-L-homocysteine + Ubiquinol (R12657, EC 2.1.1.64). Catalysed by 2-polyprenyl-6-hydroxyphenyl methylase / 3-demethylubiquinone-9 3-methyltransferase: ubiG.

Ubiquinone biosynthesis, O2-independent, prokaryotes, chorismate (+ polyprenyl-PP) => ubiquinol (module M00989, complete in this genome):
1. Chorismate <=> 4-Hydroxybenzoate. Reaction R01302 (GII14_21470), as in step 1 of module M00117.
2. 4-Hydroxybenzoate + all-trans-Polyprenyl diphosphate <=> 4-Hydroxy-3-polyprenylbenzoate. Reaction R05000 (GII14_19150), as in step 2 of module M00117.
3. 4-Hydroxy-3-polyprenylbenzoate <=> 2-Polyprenylphenol. Reaction R04985 (ubiD, GII14_17360), as in step 3 of module M00117.
4. 2-Polyprenylphenol <=> 2-Polyprenyl-6-hydroxyphenol. 2-Polyprenylphenol + Prephenate + Acceptor <=> 2-Polyprenyl-6-hydroxyphenol + Phenylpyruvate + CO2 + Reduced acceptor (R13439, EC 1.97.1.15). Catalysed by 2-(all-trans-polyprenyl)phenol 6-hydroxylase (prephenate) UbiU: GII14_15820; 2-(all-trans-polyprenyl)phenol 6-hydroxylase (prephenate) UbiV: GII14_15825.
5. 2-Polyprenyl-6-hydroxyphenol <=> 2-Polyprenyl-6-methoxyphenol. Reaction R08769 (ubiG), as in step 5 of module M00117.
6. 2-Polyprenyl-6-methoxyphenol <=> 2-Methoxy-6-all-trans-polyprenyl-1,4-benzoquinol. 2-Polyprenyl-6-methoxyphenol + Prephenate + Acceptor <=> 2-Methoxy-6-all-trans-polyprenyl-1,4-benzoquinol + Phenylpyruvate + CO2 + Reduced acceptor (R13440, EC 1.97.1.15). Catalysed by 2-(all-trans-polyprenyl)phenol 6-hydroxylase (prephenate) UbiU: GII14_15820; 2-(all-trans-polyprenyl)phenol 6-hydroxylase (prephenate) UbiV: GII14_15825.
7. 2-Methoxy-6-all-trans-polyprenyl-1,4-benzoquinol <=> 5-Methoxy-2-methyl-3-(all-trans-polyprenyl)benzene-1,4-diol. Reaction R09737 (ubiE), as in step 7 of module M00117.
8. 5-Methoxy-2-methyl-3-(all-trans-polyprenyl)benzene-1,4-diol <=> 3-Demethylubiquinol. 5-Methoxy-2-methyl-3-(all-trans-polyprenyl)benzene-1,4-diol + Prephenate + Acceptor <=> 3-Demethylubiquinol + Phenylpyruvate + CO2 + Reduced acceptor (R13441, EC 1.97.1.15). Catalysed by 2-(all-trans-polyprenyl)phenol 6-hydroxylase (prephenate) UbiU: GII14_15820; 2-(all-trans-polyprenyl)phenol 6-hydroxylase (prephenate) UbiV: GII14_15825.
9. 3-Demethylubiquinol <=> Ubiquinol. Reaction R12657 (ubiG), as in step 9 of module M00117.

Shikimate pathway, phosphoenolpyruvate + erythrose-4P => chorismate (module M00022, complete in this genome):
1. Phosphoenolpyruvate + D-Erythrose 4-phosphate <=> 2-Dehydro-3-deoxy-D-arabino-heptonate 7-phosphate. Phosphoenolpyruvate + D-Erythrose 4-phosphate + H2O <=> 2-Dehydro-3-deoxy-D-arabino-heptonate 7-phosphate + Orthophosphate (R01826, EC 2.5.1.54). Catalysed by 3-deoxy-7-phosphoheptulonate synthase: aroG (GII14_04395), GII14_06750, GII14_09600.
2. 2-Dehydro-3-deoxy-D-arabino-heptonate 7-phosphate <=> 3-Dehydroquinate. 2-Dehydro-3-deoxy-D-arabino-heptonate 7-phosphate <=> 3-Dehydroquinate + Orthophosphate (R03083, EC 4.2.3.4). Catalysed by 3-dehydroquinate synthase: aroB (GII14_01345).
3. 3-Dehydroquinate <=> 3-Dehydroshikimate. 3-Dehydroquinate <=> 3-Dehydroshikimate + H2O (R03084, EC 4.2.1.10). Catalysed by 3-dehydroquinate dehydratase II: aroQ (GII14_19010).
4. 3-Dehydroshikimate <=> Shikimate. Shikimate + NADP+ <=> 3-Dehydroshikimate + NADPH + H+ (R02413, EC 1.1.1.25). Catalysed by shikimate dehydrogenase: aroE (GII14_00165).
5. Shikimate <=> Shikimate 3-phosphate. ATP + Shikimate <=> ADP + Shikimate 3-phosphate (R02412, EC 2.7.1.71). Catalysed by shikimate kinase: aroK (GII14_01340).
6. Shikimate 3-phosphate <=> 5-O-(1-Carboxyvinyl)-3-phosphoshikimate. Phosphoenolpyruvate + Shikimate 3-phosphate <=> Orthophosphate + 5-O-(1-Carboxyvinyl)-3-phosphoshikimate (R03460, EC 2.5.1.19). Catalysed by 3-phosphoshikimate 1-carboxyvinyltransferase: aroA (GII14_11630).
7. 5-O-(1-Carboxyvinyl)-3-phosphoshikimate <=> Chorismate. 5-O-(1-Carboxyvinyl)-3-phosphoshikimate <=> Chorismate + Orthophosphate (R01714, EC 4.2.3.5). Catalysed by chorismate synthase: aroC (GII14_13915).

Tryptophan biosynthesis, chorismate => tryptophan (module M00023, complete in this genome):
1. Chorismate <=> Anthranilate. Chorismate + Ammonia <=> Anthranilate + Pyruvate + H2O (R00985, EC 4.1.3.27). Catalysed by anthranilate synthase component I: GII14_08600; anthranilate synthase component II: GII14_08595. Alternatively: Chorismate + L-Glutamine <=> Anthranilate + Pyruvate + L-Glutamate (R00986, EC 4.1.3.27). Catalysed by anthranilate synthase component I: GII14_08600; anthranilate synthase component II: GII14_08595.
2. Anthranilate <=> N-(5-Phospho-D-ribosyl)anthranilate. N-(5-Phospho-D-ribosyl)anthranilate + Diphosphate <=> Anthranilate + 5-Phospho-alpha-D-ribose 1-diphosphate (R01073, EC 2.4.2.18). Catalysed by anthranilate phosphoribosyltransferase: trpD (GII14_08590).
3. N-(5-Phospho-D-ribosyl)anthranilate <=> 1-(2-Carboxyphenylamino)-1-deoxy-D-ribulose 5-phosphate (R03509, EC 5.3.1.24). Catalysed by indole-3-glycerol phosphate synthase / phosphoribosylanthranilate isomerase: trpCF (GII14_08585).
4. 1-(2-Carboxyphenylamino)-1-deoxy-D-ribulose 5-phosphate <=> Indoleglycerol phosphate. 1-(2-Carboxyphenylamino)-1-deoxy-D-ribulose 5-phosphate <=> Indoleglycerol phosphate + CO2 + H2O (R03508, EC 4.1.1.48). Catalysed by indole-3-glycerol phosphate synthase / phosphoribosylanthranilate isomerase: trpCF.
5. Indoleglycerol phosphate <=> L-Tryptophan. L-Serine + Indoleglycerol phosphate <=> L-Tryptophan + D-Glyceraldehyde 3-phosphate + H2O (R02722, EC 4.2.1.20). Catalysed by tryptophan synthase alpha chain: trpA (GII14_08575); tryptophan synthase beta chain: trpB (GII14_08580).

Glyoxylate cycle (module M00012, complete in this genome):
1. Acetyl-CoA + Oxaloacetate <=> Citrate. Citrate + CoA <=> Acetyl-CoA + H2O + Oxaloacetate (R00351, EC 2.3.3.1, 2.3.3.5). Catalysed by citrate synthase: GII14_08665; 2-methylcitrate synthase: prpC (GII14_19800).
2. Citrate <=> cis-Aconitate. Citrate <=> cis-Aconitate + H2O (R01325, EC 4.2.1.3). Catalysed by aconitate hydratase: acnA (GII14_17950); aconitate hydratase 2 / 2-methylisocitrate dehydratase: acnB (GII14_02125).
3. cis-Aconitate <=> Isocitrate. Isocitrate <=> cis-Aconitate + H2O (R01900, EC 4.2.1.3). Catalysed by aconitate hydratase: acnA; aconitate hydratase 2 / 2-methylisocitrate dehydratase: acnB.
4. Isocitrate <=> Glyoxylate. Isocitrate <=> Succinate + Glyoxylate (R00479, EC 4.1.3.1). Catalysed by isocitrate/methylisocitrate lyase: aceA (GII14_08310).
5. Acetyl-CoA + Glyoxylate <=> (S)-Malate. (S)-Malate + CoA <=> Acetyl-CoA + H2O + Glyoxylate (R00472, EC 2.3.3.9). Catalysed by malate synthase: GII14_08305.
6. (S)-Malate <=> Oxaloacetate. (S)-Malate + NAD+ <=> Oxaloacetate + NADH + H+ (R00342, EC 1.1.1.37). Catalysed by malate dehydrogenase: mdh (GII14_04480).

Threonine biosynthesis, aspartate => homoserine => threonine (module M00018, complete in this genome):
1. L-Aspartate <=> 4-Phospho-L-aspartate. ATP + L-Aspartate <=> ADP + 4-Phospho-L-aspartate (R00480, EC 2.7.2.4). Catalysed by aspartate kinase: GII14_07175, lysC (GII14_18220); bifunctional aspartokinase / homoserine dehydrogenase 1: thrA (GII14_06815); bifunctional aspartokinase / homoserine dehydrogenase 2: GII14_02305.
2. 4-Phospho-L-aspartate <=> L-Aspartate 4-semialdehyde. L-Aspartate 4-semialdehyde + Orthophosphate + NADP+ <=> 4-Phospho-L-aspartate + NADPH + H+ (R02291, EC 1.2.1.11). Catalysed by aspartate-semialdehyde dehydrogenase: GII14_09410.
3. L-Aspartate 4-semialdehyde <=> L-Homoserine. L-Homoserine + NAD+ <=> L-Aspartate 4-semialdehyde + NADH + H+ (R01773, EC 1.1.1.3). Catalysed by bifunctional aspartokinase / homoserine dehydrogenase 1: thrA; bifunctional aspartokinase / homoserine dehydrogenase 2: GII14_02305. Alternatively: L-Homoserine + NADP+ <=> L-Aspartate 4-semialdehyde + NADPH + H+ (R01775, EC 1.1.1.3). Catalysed by bifunctional aspartokinase / homoserine dehydrogenase 1: thrA; bifunctional aspartokinase / homoserine dehydrogenase 2: GII14_02305.
4. L-Homoserine <=> O-Phospho-L-homoserine. ATP + L-Homoserine <=> ADP + O-Phospho-L-homoserine (R01771, EC 2.7.1.39). Catalysed by homoserine kinase: thrB (GII14_06820).
5. O-Phospho-L-homoserine <=> L-Threonine. O-Phospho-L-homoserine + H2O <=> L-Threonine + Orthophosphate (R01466, EC 4.2.3.1). Catalysed by threonine synthase: thrC (GII14_06825).

Leucine biosynthesis, 2-oxoisovalerate => 2-oxoisocaproate (module M00432, complete in this genome):
1. 3-Methyl-2-oxobutanoic acid + Acetyl-CoA <=> alpha-Isopropylmalate. alpha-Isopropylmalate + CoA <=> Acetyl-CoA + 3-Methyl-2-oxobutanoic acid + H2O (R01213, EC 2.3.3.13). Catalysed by 2-isopropylmalate synthase: leuA (GII14_01805).
2. alpha-Isopropylmalate <=> (2R,3S)-3-Isopropylmalate. alpha-Isopropylmalate <=> 2-Isopropylmaleate + H2O (R03968, EC 4.2.1.33). Catalysed by 3-isopropylmalate/(R)-2-methylmalate dehydratase large subunit: leuC (GII14_01815); 3-isopropylmalate/(R)-2-methylmalate dehydratase small subunit: leuD (GII14_01820). Then: (2R,3S)-3-Isopropylmalate <=> 2-Isopropylmaleate + H2O (R04001, EC 4.2.1.33). Catalysed by 3-isopropylmalate/(R)-2-methylmalate dehydratase large subunit: leuC; 3-isopropylmalate/(R)-2-methylmalate dehydratase small subunit: leuD.
3. (2R,3S)-3-Isopropylmalate => 4-Methyl-2-oxopentanoate. (2R,3S)-3-Isopropylmalate + NAD+ <=> (2S)-2-Isopropyl-3-oxosuccinate + NADH + H+ (R04426, EC 1.1.1.85). Catalysed by 3-isopropylmalate dehydrogenase: leuB (GII14_01810). Then: 4-Methyl-2-oxopentanoate + CO2 <=> (2S)-2-Isopropyl-3-oxosuccinate (R01652). Non-enzymatic.

dTDP-L-Rha biosynthesis, Glc-1P => dTDP-L-Rha (module M00793, complete in this genome):
1. D-Glucose 1-phosphate <=> dTDP-glucose. dTTP + D-Glucose 1-phosphate <=> Diphosphate + dTDP-glucose (R02328, EC 2.7.7.24). Catalysed by glucose-1-phosphate thymidylyltransferase: rfbA (GII14_07735), GII14_07860.
2. dTDP-glucose <=> dTDP-4-oxo-6-deoxy-D-glucose. dTDP-glucose <=> dTDP-4-oxo-6-deoxy-D-glucose + H2O (R06513, EC 4.2.1.46). Catalysed by dTDP-glucose 4,6-dehydratase: rfbB (GII14_07730), rfbB (GII14_08185).
3. dTDP-4-oxo-6-deoxy-D-glucose <=> dTDP-4-dehydro-beta-L-rhamnose (R06514, EC 5.1.3.13). Catalysed by dTDP-4-dehydrorhamnose 3,5-epimerase: rfbC (GII14_08515).
4. dTDP-4-dehydro-beta-L-rhamnose <=> dTDP-L-rhamnose. dTDP-L-rhamnose + NADP+ <=> dTDP-4-dehydro-beta-L-rhamnose + NADPH + H+ (R02777, EC 1.1.1.133). Catalysed by dTDP-4-dehydrorhamnose reductase: GII14_14870.

Cysteine biosynthesis, serine => cysteine (module M00021, complete in this genome):
1. L-Serine <=> O-Acetyl-L-serine. L-Serine + Acetyl-CoA <=> O-Acetyl-L-serine + CoA (R00586, EC 2.3.1.30). Catalysed by serine O-acetyltransferase: cysE (GII14_14500).
2. O-Acetyl-L-serine + Hydrogen sulfide <=> L-Cysteine. O-Acetyl-L-serine + Hydrogen sulfide <=> L-Cysteine + Acetate (R00897, EC 2.5.1.47). Catalysed by cysteine synthase: cysK (GII14_13580).
